Toluene degradation in Acetobacterium woodii (strain ATCC 29683 / DSM 1030 / JCM 2381 / KCTC 1655)
Subsystem of Path2Models BMID000000140582, a genome-scale metabolic model of Acetobacterium woodii (strain ATCC 29683 / DSM 1030 / JCM 2381 / KCTC 1655). It holds 1 reaction and 1 gene.
The model assigns no subsystems; reactions are grouped by the KEGG pathway of their KEGG reaction, so a group may be only a fragment of its pathway. Arrows are two-way because the pipeline did not curate directions.

1. toluene,NADH:oxygen oxidoreductase (1,2-hydroxylating), EC 1.14.12.11
   H(+) + NADH(2-) + dioxygen + toluene <=> toluene-cis-1,2-dihydrodiol + NAD(+)  (intracellular)
   Genes: Awo_c21300